ecModel_batch (SysBioChalmers/EnzymeConstrained_humanModels): Purine metabolism (part 1 of 3)
Organism: Homo sapiens
621 reactions and 146 genes.

1. (arm)
   ADP + H2O => pmet_HMR_3998  (cytosol)
   Genes: ENTPD2 or ENTPD1 or ENTPD3 or CANT1 or ENTPD5 or ENTPD8 or ENTPD4 or ENTPD6

2. (No1)
   pmet_HMR_3998 [cytosol] + 0.0028935 prot_Q9Y5L3 [extracellular] => AMP [cytosol] + H+ [cytosol] + Pi [cytosol]
   Genes: ENTPD2

3. (No2)
   pmet_HMR_3998 [cytosol] + 3.5935e-06 prot_P49961 [extracellular] => AMP [cytosol] + H+ [cytosol] + Pi [cytosol]
   Genes: ENTPD1

4. (No3)
   pmet_HMR_3998 [cytosol] + 3.5935e-06 prot_O75355 [extracellular] => AMP [cytosol] + H+ [cytosol] + Pi [cytosol]
   Genes: ENTPD3

5. (No4)
   pmet_HMR_3998 [cytosol] + 1.1671e-06 prot_Q8WVQ1 [extracellular] => AMP [cytosol] + H+ [cytosol] + Pi [cytosol]
   Genes: CANT1

6. (No5)
   pmet_HMR_3998 [cytosol] + 1.1671e-06 prot_O75356 [extracellular] => AMP [cytosol] + H+ [cytosol] + Pi [cytosol]
   Genes: ENTPD5

7. (No6)
   pmet_HMR_3998 [cytosol] + 3.5935e-06 prot_Q5MY95 [extracellular] => AMP [cytosol] + H+ [cytosol] + Pi [cytosol]
   Genes: ENTPD8

8. (No7)
   pmet_HMR_3998 [cytosol] + 1.1671e-06 prot_Q9Y227 [extracellular] => AMP [cytosol] + H+ [cytosol] + Pi [cytosol]
   Genes: ENTPD4

9. (No8)
   pmet_HMR_3998 [cytosol] + 1.1671e-06 prot_O75354 [extracellular] => AMP [cytosol] + H+ [cytosol] + Pi [cytosol]
   Genes: ENTPD6

10. (arm)
   ATP => pmet_HMR_4000  (cytosol)
   Genes: (GUCY1B1 and GUCY1A1) or GUCY2C or ADCY2 or GUCY2F or ADCY7 or ADCY4 or GUCY2D or ADCY3 or ADCY10 or GUCY1A2 or ADCY8 or NPR2 or ADCY9 or ADCY1 or NPR1 or ADCY5 or ADCY6

11. (No1)
   pmet_HMR_4000 [cytosol] + 9.6787e-06 prot_Q02108 [extracellular] + 9.6787e-06 prot_Q02153 [extracellular] => cAMP [cytosol] + PPi [cytosol]
   Genes: GUCY1B1 and GUCY1A1

12. (arm)
   cAMP + H2O => pmet_HMR_4014  (cytosol)
   Genes: PDE4A or PDE8A or PDE6C or PDE4C or ENSG00000112541 or PDE8B or PDE4D or PDE1A or PDE1B or PDE11A or PDE6A or PDE6B or IL18BP or PDE5A or PDE6H or PDE3B or PDE1C or PDE6D or PDE9A or PDE7B or PDE3A or PDE4B or PDE6G or PDE2A or PDE7A

13. (No1)
   pmet_HMR_4014 [cytosol] + 4.1459e-05 prot_P27815 [extracellular] => AMP [cytosol] + H+ [cytosol]
   Genes: PDE4A

14. (No2)
   pmet_HMR_4014 [cytosol] + 4.1459e-05 prot_O60658 [extracellular] => AMP [cytosol] + H+ [cytosol]
   Genes: PDE8A

15. (No3)
   pmet_HMR_4014 [cytosol] + 6.3131e-08 prot_P51160 [extracellular] => AMP [cytosol] + H+ [cytosol]
   Genes: PDE6C

16. (No4)
   pmet_HMR_4014 [cytosol] + 4.1459e-05 prot_Q08493 [extracellular] => AMP [cytosol] + H+ [cytosol]
   Genes: PDE4C

17. (No5)
   pmet_HMR_4014 [cytosol] + 4.8991e-07 prot_Q9Y233 [extracellular] => AMP [cytosol] + H+ [cytosol]
   Genes: ENSG00000112541

18. (No6)
   pmet_HMR_4014 [cytosol] + 4.1459e-05 prot_O95263 [extracellular] => AMP [cytosol] + H+ [cytosol]
   Genes: PDE8B

19. (No7)
   pmet_HMR_4014 [cytosol] + 4.1459e-05 prot_Q08499 [extracellular] => AMP [cytosol] + H+ [cytosol]
   Genes: PDE4D

20. (No8)
   pmet_HMR_4014 [cytosol] + 4.8991e-07 prot_P54750 [extracellular] => AMP [cytosol] + H+ [cytosol]
   Genes: PDE1A

21. (No9)
   pmet_HMR_4014 [cytosol] + 4.8991e-07 prot_Q01064 [extracellular] => AMP [cytosol] + H+ [cytosol]
   Genes: PDE1B

22. (No10)
   pmet_HMR_4014 [cytosol] + 4.1459e-05 prot_Q9HCR9 [extracellular] => AMP [cytosol] + H+ [cytosol]
   Genes: PDE11A

23. (No11)
   pmet_HMR_4014 [cytosol] + 6.3131e-08 prot_P16499 [extracellular] => AMP [cytosol] + H+ [cytosol]
   Genes: PDE6A

24. (No12)
   pmet_HMR_4014 [cytosol] + 6.3131e-08 prot_P35913 [extracellular] => AMP [cytosol] + H+ [cytosol]
   Genes: PDE6B

25. (No13)
   pmet_HMR_4014 [cytosol] + 4.1459e-05 prot_O95998 [extracellular] => AMP [cytosol] + H+ [cytosol]
   Genes: IL18BP

26. (No14)
   pmet_HMR_4014 [cytosol] + 6.3131e-08 prot_O76074 [extracellular] => AMP [cytosol] + H+ [cytosol]
   Genes: PDE5A

27. (No15)
   pmet_HMR_4014 [cytosol] + 6.3131e-08 prot_Q13956 [extracellular] => AMP [cytosol] + H+ [cytosol]
   Genes: PDE6H

28. (No16)
   pmet_HMR_4014 [cytosol] + 4.8991e-07 prot_Q13370 [extracellular] => AMP [cytosol] + H+ [cytosol]
   Genes: PDE3B

29. (No17)
   pmet_HMR_4014 [cytosol] + 4.8991e-07 prot_Q14123 [extracellular] => AMP [cytosol] + H+ [cytosol]
   Genes: PDE1C

30. (No18)
   pmet_HMR_4014 [cytosol] + 4.1459e-05 prot_O43924 [extracellular] => AMP [cytosol] + H+ [cytosol]
   Genes: PDE6D

31. (No19)
   pmet_HMR_4014 [cytosol] + 6.3131e-08 prot_O76083 [extracellular] => AMP [cytosol] + H+ [cytosol]
   Genes: PDE9A

32. (No20)
   pmet_HMR_4014 [cytosol] + 4.1459e-05 prot_Q9NP56 [extracellular] => AMP [cytosol] + H+ [cytosol]
   Genes: PDE7B

33. (No21)
   pmet_HMR_4014 [cytosol] + 4.8991e-07 prot_Q14432 [extracellular] => AMP [cytosol] + H+ [cytosol]
   Genes: PDE3A

34. (No22)
   pmet_HMR_4014 [cytosol] + 4.1459e-05 prot_Q07343 [extracellular] => AMP [cytosol] + H+ [cytosol]
   Genes: PDE4B

35. (No23)
   pmet_HMR_4014 [cytosol] + 6.3131e-08 prot_P18545 [extracellular] => AMP [cytosol] + H+ [cytosol]
   Genes: PDE6G

36. (No24)
   pmet_HMR_4014 [cytosol] + 4.8991e-07 prot_O00408 [extracellular] => AMP [cytosol] + H+ [cytosol]
   Genes: PDE2A

37. (No25)
   pmet_HMR_4014 [cytosol] + 4.1459e-05 prot_Q13946 [extracellular] => AMP [cytosol] + H+ [cytosol]
   Genes: PDE7A

38. (No2)
   pmet_HMR_4000 [cytosol] + 9.6787e-06 prot_P25092 [extracellular] => cAMP [cytosol] + PPi [cytosol]
   Genes: GUCY2C

39. (No3)
   pmet_HMR_4000 [cytosol] + 8.1699e-06 prot_Q08462 [extracellular] => cAMP [cytosol] + PPi [cytosol]
   Genes: ADCY2

40. (No4)
   pmet_HMR_4000 [cytosol] + 9.6787e-06 prot_P51841 [extracellular] => cAMP [cytosol] + PPi [cytosol]
   Genes: GUCY2F

41. (No5)
   pmet_HMR_4000 [cytosol] + 8.1699e-06 prot_P51828 [extracellular] => cAMP [cytosol] + PPi [cytosol]
   Genes: ADCY7

42. (No6)
   pmet_HMR_4000 [cytosol] + 8.1699e-06 prot_Q8NFM4 [extracellular] => cAMP [cytosol] + PPi [cytosol]
   Genes: ADCY4

43. (No7)
   pmet_HMR_4000 [cytosol] + 9.6787e-06 prot_Q02846 [extracellular] => cAMP [cytosol] + PPi [cytosol]
   Genes: GUCY2D

44. (No8)
   pmet_HMR_4000 [cytosol] + 8.1699e-06 prot_O60266 [extracellular] => cAMP [cytosol] + PPi [cytosol]
   Genes: ADCY3

45. (No9)
   pmet_HMR_4000 [cytosol] + 8.1699e-06 prot_Q96PN6 [extracellular] => cAMP [cytosol] + PPi [cytosol]
   Genes: ADCY10

46. (No10)
   pmet_HMR_4000 [cytosol] + 9.6787e-06 prot_P33402 [extracellular] => cAMP [cytosol] + PPi [cytosol]
   Genes: GUCY1A2

47. (No11)
   pmet_HMR_4000 [cytosol] + 8.1699e-06 prot_P40145 [extracellular] => cAMP [cytosol] + PPi [cytosol]
   Genes: ADCY8

48. (No12)
   pmet_HMR_4000 [cytosol] + 9.6787e-06 prot_P20594 [extracellular] => cAMP [cytosol] + PPi [cytosol]
   Genes: NPR2

49. (No13)
   pmet_HMR_4000 [cytosol] + 8.1699e-06 prot_O60503 [extracellular] => cAMP [cytosol] + PPi [cytosol]
   Genes: ADCY9

50. (No14)
   pmet_HMR_4000 [cytosol] + 8.1699e-06 prot_Q08828 [extracellular] => cAMP [cytosol] + PPi [cytosol]
   Genes: ADCY1

51. (No15)
   pmet_HMR_4000 [cytosol] + 9.6787e-06 prot_P16066 [extracellular] => cAMP [cytosol] + PPi [cytosol]
   Genes: NPR1

52. (No16)
   pmet_HMR_4000 [cytosol] + 8.1699e-06 prot_O95622 [extracellular] => cAMP [cytosol] + PPi [cytosol]
   Genes: ADCY5

53. (No17)
   pmet_HMR_4000 [cytosol] + 8.1699e-06 prot_O43306 [extracellular] => cAMP [cytosol] + PPi [cytosol]
   Genes: ADCY6

54. (arm)
   2 ADP => pmet_HMR_4002  (cytosol)
   Genes: AK2 or AK6 or AK1 or AK7 or AK3 or AK5 or AK9 or AK4 or AK8 or TAF9 or ENSG00000276463 or ENSG00000279247

55. (No1)
   pmet_HMR_4002 [cytosol] + 7.0952e-07 prot_P54819 [extracellular] => AMP [cytosol] + ATP [cytosol]
   Genes: AK2

56. (No2)
   pmet_HMR_4002 [cytosol] + 7.0952e-07 prot_Q9Y3D8 [extracellular] => AMP [cytosol] + ATP [cytosol]
   Genes: AK6

57. (No3)
   pmet_HMR_4002 [cytosol] + 7.0952e-07 prot_P00568 [extracellular] => AMP [cytosol] + ATP [cytosol]
   Genes: AK1

58. (No4)
   pmet_HMR_4002 [cytosol] + 7.0952e-07 prot_Q96M32 [extracellular] => AMP [cytosol] + ATP [cytosol]
   Genes: AK7

59. (No5)
   pmet_HMR_4002 [cytosol] + 2.3742e-06 prot_Q9UIJ7 [extracellular] => AMP [cytosol] + ATP [cytosol]
   Genes: AK3

60. (No6)
   pmet_HMR_4002 [cytosol] + 7.0952e-07 prot_Q9Y6K8 [extracellular] => AMP [cytosol] + ATP [cytosol]
   Genes: AK5

61. (No7)
   pmet_HMR_4002 [cytosol] + 5.5556e-07 prot_Q5TCS8 [extracellular] => AMP [cytosol] + ATP [cytosol]
   Genes: AK9

62. (No8)
   pmet_HMR_4002 [cytosol] + 1.9841e-07 prot_P27144 [extracellular] => AMP [cytosol] + ATP [cytosol]
   Genes: AK4

63. (No9)
   pmet_HMR_4002 [cytosol] + 7.0952e-07 prot_Q96MA6 [extracellular] => AMP [cytosol] + ATP [cytosol]
   Genes: AK8

64. (arm)
   2 ADP => pmet_HMR_4004  (mitochondria)
   Genes: AK2 or AK6 or AK1 or AK7 or AK3 or AK5 or AK9 or AK4 or AK8 or TAF9 or ENSG00000276463 or ENSG00000279247

65. (No1)
   7.0952e-07 prot_P54819 [extracellular] + pmet_HMR_4004 [mitochondria] => AMP [mitochondria] + ATP [mitochondria]
   Genes: AK2

66. (No2)
   7.0952e-07 prot_Q9Y3D8 [extracellular] + pmet_HMR_4004 [mitochondria] => AMP [mitochondria] + ATP [mitochondria]
   Genes: AK6

67. (No3)
   7.0952e-07 prot_P00568 [extracellular] + pmet_HMR_4004 [mitochondria] => AMP [mitochondria] + ATP [mitochondria]
   Genes: AK1

68. (No4)
   7.0952e-07 prot_Q96M32 [extracellular] + pmet_HMR_4004 [mitochondria] => AMP [mitochondria] + ATP [mitochondria]
   Genes: AK7

69. (No5)
   2.3742e-06 prot_Q9UIJ7 [extracellular] + pmet_HMR_4004 [mitochondria] => AMP [mitochondria] + ATP [mitochondria]
   Genes: AK3

70. (No6)
   7.0952e-07 prot_Q9Y6K8 [extracellular] + pmet_HMR_4004 [mitochondria] => AMP [mitochondria] + ATP [mitochondria]
   Genes: AK5

71. (No7)
   5.5556e-07 prot_Q5TCS8 [extracellular] + pmet_HMR_4004 [mitochondria] => AMP [mitochondria] + ATP [mitochondria]
   Genes: AK9

72. (No8)
   1.9841e-07 prot_P27144 [extracellular] + pmet_HMR_4004 [mitochondria] => AMP [mitochondria] + ATP [mitochondria]
   Genes: AK4

73. (No9)
   7.0952e-07 prot_Q96MA6 [extracellular] + pmet_HMR_4004 [mitochondria] => AMP [mitochondria] + ATP [mitochondria]
   Genes: AK8

74. (arm)
   AMP + H2O => pmet_HMR_4010  (cytosol)
   Genes: ACP3 or NT5C2 or NT5C1A or NT5C3A or NT5C or NT5E or NT5C3B or RBAK or NT5C1B or NT5M or NT5C1B-RDH14

75. (No1)
   pmet_HMR_4010 [cytosol] + 5.5556e-06 prot_P15309 [extracellular] => adenosine [cytosol] + Pi [cytosol]
   Genes: ACP3

76. Adenosine Kinase
   adenosine + GTP => AMP + GDP + H+  (cytosol)

77. Adenosine Kinase
   adenosine + dGTP => AMP + dGDP + H+  (cytosol)

78. (arm)
   dGDP + H+ + PEP => pmet_HMR_4573  (cytosol)
   Genes: PKM or PKLR or ENSG00000262785

79. (No1)
   2.3501e-07 prot_P14618 [extracellular] + pmet_HMR_4573 [cytosol] => dGTP [cytosol] + pyruvate [cytosol]
   Genes: PKM

80. (arm)
   ADP + dGTP => pmet_HMR_4570  (cytosol)
   Genes: NME1-NME2 or NME3 or NME4 or NME5 or NME7 or NME6 or NME1 or NME2

81. (No1)
   1.9841e-07 prot_Q13232 [extracellular] + pmet_HMR_4570 [cytosol] => ATP [cytosol] + dGDP [cytosol]
   Genes: NME3

82. (No1)
   ADP [cytosol] + dGDP [cytosol] + 2.1368e-06 prot_Q16774 [extracellular] => ATP [cytosol] + dGMP [cytosol]
   Genes: GUK1

83. (arm)
   dGMP + H2O => pmet_HMR_4602  (cytosol)
   Genes: ACP3 or NT5C2 or NT5C1A or NT5C3A or NT5C or NT5E or NT5C3B or RBAK or NT5C1B or NT5M or NT5C1B-RDH14

84. (No1)
   9.6117e-07 prot_P15309 [extracellular] + pmet_HMR_4602 [cytosol] => deoxyguanosine [cytosol] + Pi [cytosol]
   Genes: ACP3

85. (No1)
   ATP [cytosol] + deoxyguanosine [cytosol] + 9.2593e-05 prot_Q16854 [extracellular] => ADP [cytosol] + dGMP [cytosol] + H+ [cytosol]
   Genes: DGUOK

86. (reversible) (No1)
   ATP [cytosol] + dGMP [cytosol] + 5.4466e-07 prot_Q16774 [extracellular] => ADP [cytosol] + dGDP [cytosol]
   Genes: GUK1

87. (reversible) (arm)
   ATP + dGDP => pmet_HMR_4570_REV  (cytosol)
   Genes: NME1-NME2 or NME3 or NME4 or NME5 or NME7 or NME6 or NME1 or NME2

88. (reversible) (No1)
   1.0522e-06 prot_Q13232 [extracellular] + pmet_HMR_4570_REV [cytosol] => ADP [cytosol] + dGTP [cytosol]
   Genes: NME3

89. (reversible) (No2)
   1.0522e-06 prot_O00746 [extracellular] + pmet_HMR_4570_REV [cytosol] => ADP [cytosol] + dGTP [cytosol]
   Genes: NME4

90. (reversible) (No3)
   1.0522e-06 prot_P56597 [extracellular] + pmet_HMR_4570_REV [cytosol] => ADP [cytosol] + dGTP [cytosol]
   Genes: NME5

91. (reversible) (No4)
   1.0522e-06 prot_Q9Y5B8 [extracellular] + pmet_HMR_4570_REV [cytosol] => ADP [cytosol] + dGTP [cytosol]
   Genes: NME7

92. (reversible) (No5)
   1.0522e-06 prot_O75414 [extracellular] + pmet_HMR_4570_REV [cytosol] => ADP [cytosol] + dGTP [cytosol]
   Genes: NME6

93. (reversible) (No6)
   1.0522e-06 prot_P15531 [extracellular] + pmet_HMR_4570_REV [cytosol] => ADP [cytosol] + dGTP [cytosol]
   Genes: NME1

94. (reversible) (No7)
   1.0522e-06 prot_P22392 [extracellular] + pmet_HMR_4570_REV [cytosol] => ADP [cytosol] + dGTP [cytosol]
   Genes: NME2

95. (reversible) (arm)
   deoxyguanosine + Pi => pmet_HMR_4603_REV  (cytosol)
   Genes: TYMP or PNP

96. (reversible) (No1)
   3.3875e-05 prot_P19971 [extracellular] + pmet_HMR_4603_REV [cytosol] => 2-deoxy-D-ribose-1-phosphate [cytosol] + guanine [cytosol]
   Genes: TYMP

97. (arm)
   2-deoxy-D-ribose-1-phosphate + guanine => pmet_HMR_4603  (cytosol)
   Genes: TYMP or PNP

98. (No1)
   pmet_HMR_4603 [cytosol] + 3.3875e-05 prot_P19971 [extracellular] => deoxyguanosine [cytosol] + Pi [cytosol]
   Genes: TYMP

99. (No2)
   5.787e-06 prot_P00491 [extracellular] + pmet_HMR_4603 [cytosol] => deoxyguanosine [cytosol] + Pi [cytosol]
   Genes: PNP

100. (arm)
   2-deoxy-D-ribose-1-phosphate + adenine => pmet_HMR_4695  (cytosol)
   Genes: TYMP or PNP

101. (No1)
   3.3875e-05 prot_P19971 [extracellular] + pmet_HMR_4695 [cytosol] => deoxyadenosine [cytosol] + Pi [cytosol]
   Genes: TYMP

102. (arm)
   deoxyadenosine + H2O => pmet_HMR_4694  (cytosol)
   Genes: ADA2 or ADA

103. (No1)
   1.5432e-06 prot_Q9NZK5 [extracellular] + pmet_HMR_4694 [cytosol] => deoxyinosine [cytosol] + NH3 [cytosol]
   Genes: ADA2

104. (reversible) (arm)
   deoxyinosine + Pi => pmet_HMR_4709_REV  (cytosol)
   Genes: TYMP or PNP

105. (reversible) (No1)
   3.3875e-05 prot_P19971 [extracellular] + pmet_HMR_4709_REV [cytosol] => 2-deoxy-D-ribose-1-phosphate [cytosol] + hypoxanthine [cytosol]
   Genes: TYMP

106. (arm)
   2-deoxy-D-ribose-1-phosphate + hypoxanthine => pmet_HMR_4709  (cytosol)
   Genes: TYMP or PNP

107. (No1)
   3.3875e-05 prot_P19971 [extracellular] + pmet_HMR_4709 [cytosol] => deoxyinosine [cytosol] + Pi [cytosol]
   Genes: TYMP

108. (No2)
   2.5253e-06 prot_P00491 [extracellular] + pmet_HMR_4709 [cytosol] => deoxyinosine [cytosol] + Pi [cytosol]
   Genes: PNP

109. (No1)
   H2O [cytosol] + hypoxanthine [cytosol] + NAD+ [cytosol] + 9.2593e-06 prot_P47989 [extracellular] => H+ [cytosol] + NADH [cytosol] + xanthine [cytosol]
   Genes: XDH

110. (No1)
   H2O [cytosol] + NAD+ [cytosol] + xanthine [cytosol] + 1.5154e-05 prot_P47989 [extracellular] => H+ [cytosol] + NADH [cytosol] + urate [cytosol]
   Genes: XDH

111. Urate:Oxygen Oxidoreductase, EC 1.7.3.3
   H2O + O2 + urate => 5-hydroxyisourate + H2O2  (cytosol)

112. HMR_6610
   5-hydroxyisourate + H2O => allantoin + CO2  (cytosol)

113. HMR_6609, EC 3.5.2.5
   allantoin + H2O => allantoate + H+  (cytosol)

114. (reversible), EC 3.5.2.5
   allantoate + H+ => allantoin + H2O  (cytosol)

115. (No1)
   allantoate [cytosol] + H2O [cytosol] + 3.7037e-07 prot_Q8N6M5 [extracellular] => urea [cytosol] + ureidoglycolate [cytosol]
   Genes: ALLC

116. (reversible) (arm)
   alloxan + 2 H+ + urea => pmet_HMR_6602_REV  (cytosol)
   Genes: PRDX6 or EPX or PXDN or PXDNL or LPO

117. (reversible) (No1)
   1.3275e-08 prot_P30041 [extracellular] + pmet_HMR_6602_REV [cytosol] => H2O2 [cytosol] + urate [cytosol]
   Genes: PRDX6

118. RE2591C, EC 2.5.1.18
   urate => H+ + urate radical  (cytosol)

119. HMR_6605
   H2O + urate radical => hydroxide + urate  (cytosol)

120. (reversible)
   hydroxide + urate => H2O + urate radical  (cytosol)

121. HMR_6606
   ascorbate + urate radical => monodehydroascorbate + urate  (cytosol)

122. (reversible)
   monodehydroascorbate + urate => ascorbate + urate radical  (cytosol)

123. HMR 6607
   H2O + urate radical => hydroxyl radical + urate  (cytosol)

124. (reversible)
   hydroxyl radical + urate => H2O + urate radical  (cytosol)

125. (arm)
   H2O2 + urate => pmet_HMR_6602  (cytosol)
   Genes: PRDX6 or EPX or PXDN or PXDNL or LPO

126. (No1)
   pmet_HMR_6602 [cytosol] + 2.9026e-07 prot_P30041 [extracellular] => alloxan [cytosol] + 2 H+ [cytosol] + urea [cytosol]
   Genes: PRDX6

127. (No2)
   pmet_HMR_6602 [cytosol] + 4.5314e-05 prot_P11678 [extracellular] => alloxan [cytosol] + 2 H+ [cytosol] + urea [cytosol]
   Genes: EPX

128. (No3)
   pmet_HMR_6602 [cytosol] + 4.5314e-05 prot_Q92626 [extracellular] => alloxan [cytosol] + 2 H+ [cytosol] + urea [cytosol]
   Genes: PXDN

129. (No4)
   pmet_HMR_6602 [cytosol] + 4.5314e-05 prot_A1KZ92 [extracellular] => alloxan [cytosol] + 2 H+ [cytosol] + urea [cytosol]
   Genes: PXDNL

130. (No5)
   pmet_HMR_6602 [cytosol] + 4.5314e-05 prot_P22079 [extracellular] => alloxan [cytosol] + 2 H+ [cytosol] + urea [cytosol]
   Genes: LPO

131. (reversible) (No2)
   2.0425e-05 prot_P11678 [extracellular] + pmet_HMR_6602_REV [cytosol] => H2O2 [cytosol] + urate [cytosol]
   Genes: EPX

132. (reversible) (No3)
   2.0425e-05 prot_Q92626 [extracellular] + pmet_HMR_6602_REV [cytosol] => H2O2 [cytosol] + urate [cytosol]
   Genes: PXDN

133. (reversible) (No4)
   2.0425e-05 prot_A1KZ92 [extracellular] + pmet_HMR_6602_REV [cytosol] => H2O2 [cytosol] + urate [cytosol]
   Genes: PXDNL

134. (reversible) (No5)
   2.0425e-05 prot_P22079 [extracellular] + pmet_HMR_6602_REV [cytosol] => H2O2 [cytosol] + urate [cytosol]
   Genes: LPO

135. (reversible), EC 1.7.3.3
   5-hydroxyisourate + H2O2 => H2O + O2 + urate  (cytosol)

136. (No1)
   H2O [cytosol] + O2 [cytosol] + xanthine [cytosol] + 1.5154e-05 prot_P47989 [extracellular] => H2O2 [cytosol] + urate [cytosol]
   Genes: XDH

137. (No1)
   PRPP [cytosol] + xanthine [cytosol] + 9.5785e-05 prot_P00492 [extracellular] => PPi [cytosol] + xanthosine-5-phosphate [cytosol]
   Genes: HPRT1

138. (No1)
   ATP [cytosol] + glutamine [cytosol] + H2O [cytosol] + xanthosine-5-phosphate [cytosol] + 0.00064599 prot_P49915 [extracellular] => AMP [cytosol] + glutamate [cytosol] + GMP [cytosol] + 2 H+ [cytosol] + PPi [cytosol]
   Genes: GMPS

139. (arm)
   GMP + H+ + NADPH => pmet_HMR_4419  (cytosol)
   Genes: GMPR2 or GMPR or ENSG00000284752

140. (No1)
   pmet_HMR_4419 [cytosol] + 0.00028011 prot_Q9P2T1 [extracellular] => IMP [cytosol] + NADP+ [cytosol] + NH3 [cytosol]
   Genes: GMPR2

141. (arm)
   H2O + IMP + NAD+ => pmet_HMR_4040  (cytosol)
   Genes: IMPDH1 or IMPDH2

142. (No1)
   pmet_HMR_4040 [cytosol] + 0.00023148 prot_P20839 [extracellular] => H+ [cytosol] + NADH [cytosol] + xanthosine-5-phosphate [cytosol]
   Genes: IMPDH1

143. (No1)
   ATP [cytosol] + NH3 [cytosol] + xanthosine-5-phosphate [cytosol] + 0.00029773 prot_P49915 [extracellular] => AMP [cytosol] + GMP [cytosol] + H+ [cytosol] + PPi [cytosol]
   Genes: GMPS

144. (arm)
   GMP + H2O => pmet_HMR_4449  (cytosol)
   Genes: ACP3 or NT5C2 or NT5C1A or NT5C3A or NT5C or NT5E or NT5C3B or RBAK or NT5C1B or NT5M or NT5C1B-RDH14

145. (No1)
   9.6117e-07 prot_P15309 [extracellular] + pmet_HMR_4449 [cytosol] => guanosine [cytosol] + Pi [cytosol]
   Genes: ACP3

146. (No1)
   guanosine [cytosol] + Pi [cytosol] + 8.9606e-06 prot_P00491 [extracellular] => guanine [cytosol] + ribose-1-phosphate [cytosol]
   Genes: PNP

147. (No1)
   guanine [cytosol] + H2O [cytosol] + 4.2801e-07 prot_Q9Y2T3 [extracellular] => NH3 [cytosol] + xanthine [cytosol]
   Genes: GDA

148. (reversible) (No1)
   ribose-1-phosphate [cytosol] + xanthine [cytosol] + 2.5253e-06 prot_P00491 [extracellular] => Pi [cytosol] + xanthosine [cytosol]
   Genes: PNP

149. (No1)
   Pi [cytosol] + xanthosine [cytosol] + 6.9444e-05 prot_P00491 [extracellular] => ribose-1-phosphate [cytosol] + xanthine [cytosol]
   Genes: PNP

150. (reversible) (No1)
   hypoxanthine [cytosol] + ribose-1-phosphate [cytosol] + 2.5253e-06 prot_P00491 [extracellular] => inosine [cytosol] + Pi [cytosol]
   Genes: PNP

151. Insosine Kinase, EC 2.7.1.73
   ATP + inosine => ADP + H+ + IMP  (cytosol)

152. (arm)
   aspartate + GTP + IMP => pmet_HMR_4042  (cytosol)
   Genes: ADSS2 or ADSS1

153. (No1)
   pmet_HMR_4042 [cytosol] + 5.0505e-05 prot_P30520 [extracellular] => adenylosuccinate [cytosol] + GDP [cytosol] + 2 H+ [cytosol] + Pi [cytosol]
   Genes: ADSS2

154. (reversible) (arm)
   adenylosuccinate => pmet_HMR_4412_REV  (cytosol)
   Genes: TNRC6B or ADSL

155. (reversible) (No1)
   0.00015964 prot_Q9UPQ9 [extracellular] + pmet_HMR_4412_REV [cytosol] => AMP [cytosol] + fumarate [cytosol]
   Genes: TNRC6B

156. (arm)
   AMP + fumarate => pmet_HMR_4412  (cytosol)
   Genes: TNRC6B or ADSL

157. (No1)
   pmet_HMR_4412 [cytosol] + 9.5785e-05 prot_Q9UPQ9 [extracellular] => adenylosuccinate [cytosol]
   Genes: TNRC6B

158. (No2)
   pmet_HMR_4412 [cytosol] + 9.5785e-05 prot_P30566 [extracellular] => adenylosuccinate [cytosol]
   Genes: ADSL

159. (arm)
   AICAR + fumarate => pmet_HMR_4812  (cytosol)
   Genes: TNRC6B or ADSL

160. (No1)
   9.5785e-05 prot_Q9UPQ9 [extracellular] + pmet_HMR_4812 [cytosol] => SAICAR [cytosol]
   Genes: TNRC6B

161. (reversible) (arm)
   SAICAR => pmet_HMR_4812_REV  (cytosol)
   Genes: TNRC6B or ADSL

162. (reversible) (No1)
   3.11e-06 prot_Q9UPQ9 [extracellular] + pmet_HMR_4812_REV [cytosol] => AICAR [cytosol] + fumarate [cytosol]
   Genes: TNRC6B

163. (No1)
   10-formyl-THF [cytosol] + AICAR [cytosol] + 3.23e-05 prot_P31939 [extracellular] => FAICAR [cytosol] + THF [cytosol]
   Genes: ATIC

164. (No1)
   FAICAR [cytosol] + 3.23e-05 prot_P31939 [extracellular] => H2O [cytosol] + IMP [cytosol]
   Genes: ATIC

165. (arm)
   H2O + IMP => pmet_HMR_4417  (cytosol)
   Genes: ACP3 or NT5C2 or NT5C1A or NT5C3A or NT5C or NT5E or NT5C3B or RBAK or NT5C1B or NT5M or NT5C1B-RDH14

166. (No1)
   9.6117e-07 prot_P15309 [extracellular] + pmet_HMR_4417 [cytosol] => inosine [cytosol] + Pi [cytosol]
   Genes: ACP3

167. (No1)
   inosine [cytosol] + Pi [cytosol] + 4.9603e-06 prot_P00491 [extracellular] => hypoxanthine [cytosol] + ribose-1-phosphate [cytosol]
   Genes: PNP

168. (No1)
   H2O [cytosol] + hypoxanthine [cytosol] + O2 [cytosol] + 9.2593e-06 prot_P47989 [extracellular] => H2O2 [cytosol] + xanthine [cytosol]
   Genes: XDH

169. (reversible) (No1)
   hypoxanthine [cytosol] + PRPP [cytosol] + 3.268e-05 prot_P00492 [extracellular] => IMP [cytosol] + PPi [cytosol]
   Genes: HPRT1

170. (No1)
   IMP [cytosol] + PPi [cytosol] + 0.0073099 prot_P00492 [extracellular] => hypoxanthine [cytosol] + PRPP [cytosol]
   Genes: HPRT1

171. (No1)
   glutamine [cytosol] + H2O [cytosol] + PRPP [cytosol] + 0.011223 prot_Q06203 [extracellular] => 5-phosphoribosylamine [cytosol] + glutamate [cytosol] + PPi [cytosol]
   Genes: PPAT

172. (No1)
   5-phosphoribosylamine [cytosol] + ATP [cytosol] + glycine [cytosol] + 3.7037e-05 prot_P22102 [extracellular] => ADP [cytosol] + GAR [cytosol] + H+ [cytosol] + Pi [cytosol]
   Genes: GART

173. (reversible) (No1)
   adenine [cytosol] + PRPP [cytosol] + 9.9206e-05 prot_P07741 [extracellular] => AMP [cytosol] + PPi [cytosol]
   Genes: APRT

174. (reversible) (No1)
   guanine [cytosol] + PRPP [cytosol] + 1.0893e-05 prot_P00492 [extracellular] => GMP [cytosol] + PPi [cytosol]
   Genes: HPRT1

175. (No1)
   GMP [cytosol] + PPi [cytosol] + 4.7893e-05 prot_P00492 [extracellular] => guanine [cytosol] + PRPP [cytosol]
   Genes: HPRT1

176. (reversible) (No1)
   guanine [cytosol] + ribose-1-phosphate [cytosol] + 5.787e-06 prot_P00491 [extracellular] => guanosine [cytosol] + Pi [cytosol]
   Genes: PNP

177. (reversible) (No1)
   ATP [cytosol] + GMP [cytosol] + 1.8519e-07 prot_Q16774 [extracellular] => ADP [cytosol] + GDP [cytosol]
   Genes: GUK1

178. (reversible) (No1)
   H2O [cytosol] + IMP [cytosol] + 3.23e-05 prot_P31939 [extracellular] => FAICAR [cytosol]
   Genes: ATIC

179. (reversible) (No1)
   FAICAR [cytosol] + THF [cytosol] + 3.23e-05 prot_P31939 [extracellular] => 10-formyl-THF [cytosol] + AICAR [cytosol]
   Genes: ATIC

180. (No2)
   9.6117e-07 prot_P49902 [extracellular] + pmet_HMR_4417 [cytosol] => inosine [cytosol] + Pi [cytosol]
   Genes: NT5C2

181. (No3)
   9.6117e-07 prot_Q9BXI3 [extracellular] + pmet_HMR_4417 [cytosol] => inosine [cytosol] + Pi [cytosol]
   Genes: NT5C1A

182. (No4)
   9.6117e-07 prot_Q9H0P0 [extracellular] + pmet_HMR_4417 [cytosol] => inosine [cytosol] + Pi [cytosol]
   Genes: NT5C3A

183. (No5)
   2.8607e-07 prot_Q8TCD5 [extracellular] + pmet_HMR_4417 [cytosol] => inosine [cytosol] + Pi [cytosol]
   Genes: NT5C

184. (No6)
   9.6117e-07 prot_P21589 [extracellular] + pmet_HMR_4417 [cytosol] => inosine [cytosol] + Pi [cytosol]
   Genes: NT5E

185. (No7)
   9.6117e-07 prot_Q969T7 [extracellular] + pmet_HMR_4417 [cytosol] => inosine [cytosol] + Pi [cytosol]
   Genes: NT5C3B

186. (No8)
   2.8607e-07 prot_Q9NYW8 [extracellular] + pmet_HMR_4417 [cytosol] => inosine [cytosol] + Pi [cytosol]
   Genes: RBAK

187. (No9)
   9.6117e-07 prot_Q96P26 [extracellular] + pmet_HMR_4417 [cytosol] => inosine [cytosol] + Pi [cytosol]
   Genes: NT5C1B

188. (No10)
   2.8607e-07 prot_Q9NPB1 [extracellular] + pmet_HMR_4417 [cytosol] => inosine [cytosol] + Pi [cytosol]
   Genes: NT5M

189. (reversible) (No2)
   3.11e-06 prot_P30566 [extracellular] + pmet_HMR_4812_REV [cytosol] => AICAR [cytosol] + fumarate [cytosol]
   Genes: ADSL

190. (No2)
   9.5785e-05 prot_P30566 [extracellular] + pmet_HMR_4812 [cytosol] => SAICAR [cytosol]
   Genes: ADSL

191. (reversible) (No2)
   0.00015964 prot_P30566 [extracellular] + pmet_HMR_4412_REV [cytosol] => AMP [cytosol] + fumarate [cytosol]
   Genes: ADSL

192. (No2)
   pmet_HMR_4042 [cytosol] + 5.0505e-05 prot_Q8N142 [extracellular] => adenylosuccinate [cytosol] + GDP [cytosol] + 2 H+ [cytosol] + Pi [cytosol]
   Genes: ADSS1

193. (No2)
   9.6117e-07 prot_P49902 [extracellular] + pmet_HMR_4449 [cytosol] => guanosine [cytosol] + Pi [cytosol]
   Genes: NT5C2

194. (No3)
   9.6117e-07 prot_Q9BXI3 [extracellular] + pmet_HMR_4449 [cytosol] => guanosine [cytosol] + Pi [cytosol]
   Genes: NT5C1A

195. (No4)
   9.6117e-07 prot_Q9H0P0 [extracellular] + pmet_HMR_4449 [cytosol] => guanosine [cytosol] + Pi [cytosol]
   Genes: NT5C3A

196. (No5)
   2.8607e-07 prot_Q8TCD5 [extracellular] + pmet_HMR_4449 [cytosol] => guanosine [cytosol] + Pi [cytosol]
   Genes: NT5C

197. (No6)
   9.6117e-07 prot_P21589 [extracellular] + pmet_HMR_4449 [cytosol] => guanosine [cytosol] + Pi [cytosol]
   Genes: NT5E

198. (No7)
   9.6117e-07 prot_Q969T7 [extracellular] + pmet_HMR_4449 [cytosol] => guanosine [cytosol] + Pi [cytosol]
   Genes: NT5C3B

199. (No8)
   2.8607e-07 prot_Q9NYW8 [extracellular] + pmet_HMR_4449 [cytosol] => guanosine [cytosol] + Pi [cytosol]
   Genes: RBAK

200. (No9)
   9.6117e-07 prot_Q96P26 [extracellular] + pmet_HMR_4449 [cytosol] => guanosine [cytosol] + Pi [cytosol]
   Genes: NT5C1B

201. (No10)
   2.8607e-07 prot_Q9NPB1 [extracellular] + pmet_HMR_4449 [cytosol] => guanosine [cytosol] + Pi [cytosol]
   Genes: NT5M

202. (arm)
   H2O + xanthosine-5-phosphate => pmet_HMR_4705  (cytosol)
   Genes: ACP3 or NT5C2 or NT5C1A or NT5C3A or NT5C or NT5E or NT5C3B or RBAK or NT5C1B or NT5M or NT5C1B-RDH14

203. (No1)
   9.6117e-07 prot_P15309 [extracellular] + pmet_HMR_4705 [cytosol] => Pi [cytosol] + xanthosine [cytosol]
   Genes: ACP3

204. (No2)
   9.6117e-07 prot_P49902 [extracellular] + pmet_HMR_4705 [cytosol] => Pi [cytosol] + xanthosine [cytosol]
   Genes: NT5C2

205. (No3)
   9.6117e-07 prot_Q9BXI3 [extracellular] + pmet_HMR_4705 [cytosol] => Pi [cytosol] + xanthosine [cytosol]
   Genes: NT5C1A

206. (No4)
   9.6117e-07 prot_Q9H0P0 [extracellular] + pmet_HMR_4705 [cytosol] => Pi [cytosol] + xanthosine [cytosol]
   Genes: NT5C3A

207. (No5)
   2.8607e-07 prot_Q8TCD5 [extracellular] + pmet_HMR_4705 [cytosol] => Pi [cytosol] + xanthosine [cytosol]
   Genes: NT5C

208. (No6)
   9.6117e-07 prot_P21589 [extracellular] + pmet_HMR_4705 [cytosol] => Pi [cytosol] + xanthosine [cytosol]
   Genes: NT5E

209. (No7)
   9.6117e-07 prot_Q969T7 [extracellular] + pmet_HMR_4705 [cytosol] => Pi [cytosol] + xanthosine [cytosol]
   Genes: NT5C3B

210. (No8)
   2.8607e-07 prot_Q9NYW8 [extracellular] + pmet_HMR_4705 [cytosol] => Pi [cytosol] + xanthosine [cytosol]
   Genes: RBAK

211. (No9)
   9.6117e-07 prot_Q96P26 [extracellular] + pmet_HMR_4705 [cytosol] => Pi [cytosol] + xanthosine [cytosol]
   Genes: NT5C1B